De Novo Triacylglycerol Biosynthesis TG(14:0/20:4(5Z,8Z,11Z,14Z)/15:0) (SMP0016654, PW017529)

Organism: Homo sapiens
Category: Metabolite Pathway / Metabolic

Summary
A triglyceride (TG, triacylglycerol, TAG, or triacylglyceride) is an ester derived from glycerol and three fatty acids. Triglycerides are the main constituents of body fat in humans and other animals, as well as vegetable fat. They are also present in the blood to enable the bidirectional transference of adipose fat and blood glucose from the liver, and are a major component of human skin oils. (Wikipedia) De novo biosynthesis of triglycerides is also known as the phosphatidic acid pathway, and it is mainly associated with the liver and adipose tissue. All membrane-localized enzymes are coloured dark green in the image. First, dihydroxyacetone phosphate (or glycerone phosphate) from glycolysis is used by the cytosolic enzyme glycerol-3-phosphate dehydrogenase [NAD(+)] to synthesize sn-glycerol 3-phosphate. Second, the mitochondrial outer membrane enzyme glycerol-3-phosphate acyltransferase esterifies an acyl-group to the sn-1 position of sn-glycerol 3-phosphate to form 1-acyl-sn-glycerol 3-phosphate (lysophosphatidic acid or LPA). The next three steps are localized to the endoplasmic reticulum membrane. The enzyme 1-acyl-sn-glycerol-3-phosphate acyltransferase converts LPA into phosphatidic acid (1,2-diacyl-sn-glycerol 3-phosphate) by esterifying an acyl-group to the sn-2 position of the glycerol backbone. Next, magnesium-dependent phosphatidate phosphatase catalyzes the conversion of phosphatidic acid into diacylglycerol. Last, the enzyme diacylglycerol O-acyltransferase synthesizes triacylglycerol from diacylglycerol and a fatty acyl-CoA.

Proteins
Glycerol-3-phosphate acyltransferase 1, mitochondrial (GPAM, Q9HCL2); Glycerol-3-phosphate dehydrogenase [NAD(+)], cytoplasmic (GPD1, P21695); 1-acyl-sn-glycerol-3-phosphate acyltransferase alpha (AGPAT1, Q99943); Diacylglycerol O-acyltransferase 1 (DGAT1, O75907); Phosphatidate phosphatase LPIN1 (LPIN1, Q14693)

Metabolites
Arachidonyl-CoA; Coenzyme A; DG(14:0/20:4(5Z,8Z,11Z,14Z)/0:0); Dihydroxyacetone phosphate; Glycerol 3-phosphate; Hydrogen Ion; LPA(14:0/0:0); NAD; NADH; PA(14:0/20:4(5Z,8Z,11Z,14Z)); Pentadecanoyl-CoA; Phosphate; TG(14:0/20:4(5Z,8Z,11Z,14Z)/15:0); Tetradecanoyl-CoA; Water

Reactions and transport
1. NADH + Dihydroxyacetone phosphate + Hydrogen Ion => NAD + Glycerol 3-phosphate; catalysed by Glycerol-3-phosphate dehydrogenase [NAD(+)], cytoplasmic (GPD1)
2. Tetradecanoyl-CoA + Glycerol 3-phosphate => Coenzyme A + LPA(14:0/0:0); catalysed by Glycerol-3-phosphate acyltransferase 1, mitochondrial (GPAM)
3. Arachidonyl-CoA + LPA(14:0/0:0) => Coenzyme A + PA(14:0/20:4(5Z,8Z,11Z,14Z)); catalysed by 1-acyl-sn-glycerol-3-phosphate acyltransferase alpha (AGPAT1)
4. PA(14:0/20:4(5Z,8Z,11Z,14Z)) + Water => DG(14:0/20:4(5Z,8Z,11Z,14Z)/0:0) + Phosphate; catalysed by Phosphatidate phosphatase LPIN1 (LPIN1)
5. DG(14:0/20:4(5Z,8Z,11Z,14Z)/0:0) + Pentadecanoyl-CoA => Coenzyme A + TG(14:0/20:4(5Z,8Z,11Z,14Z)/15:0); catalysed by Diacylglycerol O-acyltransferase 1 (DGAT1)

Linked pathways
Glycolysis via Dihydroxyacetone phosphate

References
PMID 18238778, PMID 21873652, PMID 16214399, PMID 8944226, PMID 24549054, PMID 7772607, PMID 14702039, PMID 17974005